One subsystem of ecModel_batch (SysBioChalmers/EnzymeConstrained_humanModels), a genome-scale metabolic model of Homo sapiens: 126 reactions and 2 genes.

- cholesterol-ester pool -> 0.0001 cholesterol-ester-10,13,16,19-docosa + 0.0001 cholesterol-ester-10,13,16-docosa + 0.0001 cholesterol-ester-10-hepta + 0.0001 cholesterol-ester-11,14,17-eico + 0.0001 cholesterol-ester-11,14-eicosa + 0.0001 cholesterol-ester-11-docose + 0.0001 cholesterol-ester-11-eico + 0.0001 cholesterol-ester-12,15,18,21-tetracosa + 0.0001 cholesterol-ester-13,16,19-doco + 0.0001 cholesterol-ester-13,16-docosa + 0.0001 cholesterol-ester-13-docose + 0.0001 cholesterol-ester-13-eicose + 0.0001 cholesterol-ester-13-octade + 0.0001 cholesterol-ester-15-tetra + 0.0041 cholesterol-ester-4,7,10,13,16,19-doco + 0.0001 cholesterol-ester-4,7,10,13,16-docosa + 0.0071 cholesterol-ester-5,8,11,14,17-eico + 0.0001 cholesterol-ester-5,8,11-eico + 0.0001 cholesterol-ester-5-tetra + 0.0001 cholesterol-ester-6,9,12,15,18,21-tetra + 0.0001 cholesterol-ester-6,9,12,15,18-tetraco + 0.0001 cholesterol-ester-6,9,12,15-octa + 0.0001 cholesterol-ester-6,9-octa + 0.0001 cholesterol-ester-7,10,13,16,19-docosa + 0.0001 cholesterol-ester-7,10,13,16-docosa + 0.0406 cholesterol-ester-7-hexa + 0.0001 cholesterol-ester-7-octade + 0.0001 cholesterol-ester-7-tetrade + 0.0001 cholesterol-ester-8,11,14,17-eico + 0.0001 cholesterol-ester-8,11-eico + 0.0001 cholesterol-ester-9,12,15,18,21-tetra + 0.0001 cholesterol-ester-9,12,15,18-tetraco + 0.0001 cholesterol-ester-9-eicose + 0.0001 cholesterol-ester-9-heptade + 0.0001 cholesterol-ester-9-octa + 0.0001 cholesterol-ester-9-tetrade + 0.0518 cholesterol-ester-arach + 0.0001 cholesterol-ester-cis-vac + 0.005 cholesterol-ester-dihomo-gamma + 0.0001 cholesterol-ester-docosa + 0.0001 cholesterol-ester-eico + 0.0001 cholesterol-ester-gamma-lin + 0.0001 cholesterol-ester-heneico + 0.0001 cholesterol-ester-hepta + 0.0001 cholesterol-ester-hexacosa + 0.0001 cholesterol-ester-hexecose + 0.0001 cholesterol-ester-laur + 0.5254 cholesterol-ester-lin + 0.0061 cholesterol-ester-linolen + 0.0081 cholesterol-ester-myrist + 0.0001 cholesterol-ester-nanode + 0.1958 cholesterol-ester-ol + 0.138 cholesterol-ester-palm + 0.0001 cholesterol-ester-palmn + 0.0001 cholesterol-ester-penta + 0.0132 cholesterol-ester-stea + 0.0001 cholesterol-ester-tetraco + 0.0001 cholesterol-ester-trico + 0.0001 cholesterol-ester-tridec in the lysosome. HMR_3537, no gene assigned.
- cholesterol-ester-4,7,10,13,16,19-doco [lysosome] + H2O [lysosome] + 6.7022e-07 prot_P38571 [extracellular] -> cholesterol [lysosome] + DHA [lysosome] + H+ [lysosome]. (No1), encoded by LIPA.
- cholesterol-ester-5,8,11,14,17-eico [lysosome] + H2O [lysosome] + 6.7022e-07 prot_P38571 [extracellular] -> cholesterol [lysosome] + EPA [lysosome] + H+ [lysosome]. (No1), encoded by LIPA.
- cholesterol-ester-7-hexa [lysosome] + H2O [lysosome] + 6.7022e-07 prot_P38571 [extracellular] -> 7-palmitoleic acid [lysosome] + cholesterol [lysosome] + H+ [lysosome]. (No1), encoded by LIPA.
- cholesterol-ester-arach [lysosome] + H2O [lysosome] + 6.7022e-07 prot_P38571 [extracellular] -> arachidonate [lysosome] + cholesterol [lysosome] + H+ [lysosome]. (No1), encoded by LIPA.
- cholesterol-ester-dihomo-gamma [lysosome] + H2O [lysosome] + 6.7022e-07 prot_P38571 [extracellular] -> cholesterol [lysosome] + dihomo-gamma-linolenate [lysosome] + H+ [lysosome]. (No1), encoded by LIPA.
- cholesterol-ester-lin [lysosome] + H2O [lysosome] + 6.7022e-07 prot_P38571 [extracellular] -> cholesterol [lysosome] + H+ [lysosome] + linoleate [lysosome]. (No1), encoded by LIPA.
- cholesterol-ester-linolen [lysosome] + H2O [lysosome] + 6.7022e-07 prot_P38571 [extracellular] -> cholesterol [lysosome] + H+ [lysosome] + linolenate [lysosome]. (No1), encoded by LIPA.
- cholesterol-ester-myrist [lysosome] + H2O [lysosome] + 6.7022e-07 prot_P38571 [extracellular] -> cholesterol [lysosome] + H+ [lysosome] + myristic acid [lysosome]. (No1), encoded by LIPA.
- cholesterol-ester-ol [lysosome] + H2O [lysosome] + 6.7022e-07 prot_P38571 [extracellular] -> cholesterol [lysosome] + H+ [lysosome] + oleate [lysosome]. (No1), encoded by LIPA.
- cholesterol-ester-palm [lysosome] + H2O [lysosome] + 6.7022e-07 prot_P38571 [extracellular] -> cholesterol [lysosome] + H+ [lysosome] + palmitate [lysosome]. (No1), encoded by LIPA.
- cholesterol-ester-stea [lysosome] + H2O [lysosome] + 6.7022e-07 prot_P38571 [extracellular] -> cholesterol [lysosome] + H+ [lysosome] + stearate [lysosome]. (No1), encoded by LIPA.
- cholesterol [endoplasmic reticulum] + lauroyl-CoA [endoplasmic reticulum] + 2.69e-08 prot_P35610 [extracellular] -> cholesterol-ester-laur [endoplasmic reticulum] + CoA [endoplasmic reticulum]. (No1), encoded by SOAT1.
- cholesterol-ester-laur [endoplasmic reticulum] + H2O [endoplasmic reticulum] + 6.7022e-07 prot_P38571 [extracellular] -> cholesterol [endoplasmic reticulum] + H+ [endoplasmic reticulum] + lauric acid [endoplasmic reticulum]. (No1), encoded by LIPA.
- cholesterol [endoplasmic reticulum] + tridecanoyl-CoA [endoplasmic reticulum] + 2.69e-08 prot_P35610 [extracellular] -> cholesterol-ester-tridec [endoplasmic reticulum] + CoA [endoplasmic reticulum]. (No1), encoded by SOAT1.
- cholesterol-ester-tridec [endoplasmic reticulum] + H2O [endoplasmic reticulum] + 6.7022e-07 prot_P38571 [extracellular] -> cholesterol [endoplasmic reticulum] + H+ [endoplasmic reticulum] + tridecylic acid [endoplasmic reticulum]. (No1), encoded by LIPA.
- cholesterol [endoplasmic reticulum] + myristoyl-CoA [endoplasmic reticulum] + 2.69e-08 prot_P35610 [extracellular] -> cholesterol-ester-myrist [endoplasmic reticulum] + CoA [endoplasmic reticulum]. (No1), encoded by SOAT1.
- cholesterol-ester-myrist [endoplasmic reticulum] + H2O [endoplasmic reticulum] + 6.7022e-07 prot_P38571 [extracellular] -> cholesterol [endoplasmic reticulum] + H+ [endoplasmic reticulum] + myristic acid [endoplasmic reticulum]. (No1), encoded by LIPA.
- (9E)-tetradecenoyl-CoA [endoplasmic reticulum] + cholesterol [endoplasmic reticulum] + 2.69e-08 prot_P35610 [extracellular] -> cholesterol-ester-9-tetrade [endoplasmic reticulum] + CoA [endoplasmic reticulum]. (No1), encoded by SOAT1.
- cholesterol-ester-9-tetrade [endoplasmic reticulum] + H2O [endoplasmic reticulum] + 6.7022e-07 prot_P38571 [extracellular] -> (9E)-tetradecenoic acid [endoplasmic reticulum] + cholesterol [endoplasmic reticulum] + H+ [endoplasmic reticulum]. (No1), encoded by LIPA.
- (7Z)-tetradecenoyl-CoA [endoplasmic reticulum] + cholesterol [endoplasmic reticulum] + 2.69e-08 prot_P35610 [extracellular] -> cholesterol-ester-7-tetrade [endoplasmic reticulum] + CoA [endoplasmic reticulum]. (No1), encoded by SOAT1.
- cholesterol-ester-7-tetrade [endoplasmic reticulum] + H2O [endoplasmic reticulum] + 6.7022e-07 prot_P38571 [extracellular] -> (7Z)-tetradecenoic acid [endoplasmic reticulum] + cholesterol [endoplasmic reticulum] + H+ [endoplasmic reticulum]. (No1), encoded by LIPA.
- 5-tetradecenoyl-CoA [endoplasmic reticulum] + cholesterol [endoplasmic reticulum] + 2.69e-08 prot_P35610 [extracellular] -> cholesterol-ester-5-tetra [endoplasmic reticulum] + CoA [endoplasmic reticulum]. (No1), encoded by SOAT1.
- cholesterol-ester-5-tetra [endoplasmic reticulum] + H2O [endoplasmic reticulum] + 6.7022e-07 prot_P38571 [extracellular] -> cholesterol [endoplasmic reticulum] + H+ [endoplasmic reticulum] + physeteric acid [endoplasmic reticulum]. (No1), encoded by LIPA.
- cholesterol [endoplasmic reticulum] + pentadecanoyl-CoA [endoplasmic reticulum] + 2.69e-08 prot_P35610 [extracellular] -> cholesterol-ester-penta [endoplasmic reticulum] + CoA [endoplasmic reticulum]. (No1), encoded by SOAT1.
- cholesterol-ester-penta [endoplasmic reticulum] + H2O [endoplasmic reticulum] + 6.7022e-07 prot_P38571 [extracellular] -> cholesterol [endoplasmic reticulum] + H+ [endoplasmic reticulum] + pentadecylic acid [endoplasmic reticulum]. (No1), encoded by LIPA.
- cholesterol [endoplasmic reticulum] + palmitoyl-CoA [endoplasmic reticulum] + 2.69e-08 prot_P35610 [extracellular] -> cholesterol-ester-palm [endoplasmic reticulum] + CoA [endoplasmic reticulum]. (No1), encoded by SOAT1.
- cholesterol-ester-palm [endoplasmic reticulum] + H2O [endoplasmic reticulum] + 6.7022e-07 prot_P38571 [extracellular] -> cholesterol [endoplasmic reticulum] + H+ [endoplasmic reticulum] + palmitate [endoplasmic reticulum]. (No1), encoded by LIPA.
- 7-hexadecenoyl-CoA [endoplasmic reticulum] + cholesterol [endoplasmic reticulum] + 2.69e-08 prot_P35610 [extracellular] -> cholesterol-ester-7-hexa [endoplasmic reticulum] + CoA [endoplasmic reticulum]. (No1), encoded by SOAT1.
- cholesterol-ester-7-hexa [endoplasmic reticulum] + H2O [endoplasmic reticulum] + 6.7022e-07 prot_P38571 [extracellular] -> 7-palmitoleic acid [endoplasmic reticulum] + cholesterol [endoplasmic reticulum] + H+ [endoplasmic reticulum]. (No1), encoded by LIPA.
- cholesterol [endoplasmic reticulum] + palmitoleoyl-CoA [endoplasmic reticulum] + 2.69e-08 prot_P35610 [extracellular] -> cholesterol-ester-palmn [endoplasmic reticulum] + CoA [endoplasmic reticulum]. (No1), encoded by SOAT1.
- cholesterol-ester-palmn [endoplasmic reticulum] + H2O [endoplasmic reticulum] + 6.7022e-07 prot_P38571 [extracellular] -> cholesterol [endoplasmic reticulum] + palmitolate [endoplasmic reticulum]. (No1), encoded by LIPA.
- cholesterol [endoplasmic reticulum] + heptadecanoyl-CoA [endoplasmic reticulum] + 2.69e-08 prot_P35610 [extracellular] -> cholesterol-ester-hepta [endoplasmic reticulum] + CoA [endoplasmic reticulum]. (No1), encoded by SOAT1.
- cholesterol-ester-hepta [endoplasmic reticulum] + H2O [endoplasmic reticulum] + 6.7022e-07 prot_P38571 [extracellular] -> cholesterol [endoplasmic reticulum] + H+ [endoplasmic reticulum] + margaric acid [endoplasmic reticulum]. (No1), encoded by LIPA.
- (10Z)-heptadecenoyl-CoA [endoplasmic reticulum] + cholesterol [endoplasmic reticulum] + 2.69e-08 prot_P35610 [extracellular] -> cholesterol-ester-10-hepta [endoplasmic reticulum] + CoA [endoplasmic reticulum]. (No1), encoded by SOAT1.
- cholesterol-ester-10-hepta [endoplasmic reticulum] + H2O [endoplasmic reticulum] + 6.7022e-07 prot_P38571 [extracellular] -> (10Z)-heptadecenoic acid [endoplasmic reticulum] + cholesterol [endoplasmic reticulum] + H+ [endoplasmic reticulum]. (No1), encoded by LIPA.
- 9-heptadecenoyl-CoA [endoplasmic reticulum] + cholesterol [endoplasmic reticulum] + 2.69e-08 prot_P35610 [extracellular] -> cholesterol-ester-9-heptade [endoplasmic reticulum] + CoA [endoplasmic reticulum]. (No1), encoded by SOAT1.
- cholesterol-ester-9-heptade [endoplasmic reticulum] + H2O [endoplasmic reticulum] + 6.7022e-07 prot_P38571 [extracellular] -> 9-heptadecylenic acid [endoplasmic reticulum] + cholesterol [endoplasmic reticulum] + H+ [endoplasmic reticulum]. (No1), encoded by LIPA.
- cholesterol [endoplasmic reticulum] + stearoyl-CoA [endoplasmic reticulum] + 2.69e-08 prot_P35610 [extracellular] -> cholesterol-ester-stea [endoplasmic reticulum] + CoA [endoplasmic reticulum]. (No1), encoded by SOAT1.
- cholesterol-ester-stea [endoplasmic reticulum] + H2O [endoplasmic reticulum] + 6.7022e-07 prot_P38571 [extracellular] -> cholesterol [endoplasmic reticulum] + H+ [endoplasmic reticulum] + stearate [endoplasmic reticulum]. (No1), encoded by LIPA.
- (13Z)-octadecenoyl-CoA [endoplasmic reticulum] + cholesterol [endoplasmic reticulum] + 2.69e-08 prot_P35610 [extracellular] -> cholesterol-ester-13-octade [endoplasmic reticulum] + CoA [endoplasmic reticulum]. (No1), encoded by SOAT1.
- cholesterol-ester-13-octade [endoplasmic reticulum] + H2O [endoplasmic reticulum] + 6.7022e-07 prot_P38571 [extracellular] -> (13Z)-octadecenoic acid [endoplasmic reticulum] + cholesterol [endoplasmic reticulum] + H+ [endoplasmic reticulum]. (No1), encoded by LIPA.
- cholesterol [endoplasmic reticulum] + cis-vaccenoyl-CoA [endoplasmic reticulum] + 2.69e-08 prot_P35610 [extracellular] -> cholesterol-ester-cis-vac [endoplasmic reticulum] + CoA [endoplasmic reticulum]. (No1), encoded by SOAT1.
- cholesterol-ester-cis-vac [endoplasmic reticulum] + H2O [endoplasmic reticulum] + 6.7022e-07 prot_P38571 [extracellular] -> cholesterol [endoplasmic reticulum] + cis-vaccenic acid [endoplasmic reticulum] + H+ [endoplasmic reticulum]. (No1), encoded by LIPA.
- cholesterol [endoplasmic reticulum] + oleoyl-CoA [endoplasmic reticulum] + 2.69e-08 prot_P35610 [extracellular] -> cholesterol-ester-ol [endoplasmic reticulum] + CoA [endoplasmic reticulum]. (No1), encoded by SOAT1.
- cholesterol-ester-ol [endoplasmic reticulum] + H2O [endoplasmic reticulum] + 6.7022e-07 prot_P38571 [extracellular] -> cholesterol [endoplasmic reticulum] + H+ [endoplasmic reticulum] + oleate [endoplasmic reticulum]. (No1), encoded by LIPA.
- (9E)-octadecenoyl-CoA [endoplasmic reticulum] + cholesterol [endoplasmic reticulum] + 2.69e-08 prot_P35610 [extracellular] -> cholesterol-ester-9-octa [endoplasmic reticulum] + CoA [endoplasmic reticulum]. (No1), encoded by SOAT1.
- cholesterol-ester-9-octa [endoplasmic reticulum] + H2O [endoplasmic reticulum] + 6.7022e-07 prot_P38571 [extracellular] -> cholesterol [endoplasmic reticulum] + elaidate [endoplasmic reticulum] + H+ [endoplasmic reticulum]. (No1), encoded by LIPA.
- (7Z)-octadecenoyl-CoA [endoplasmic reticulum] + cholesterol [endoplasmic reticulum] + 2.69e-08 prot_P35610 [extracellular] -> cholesterol-ester-7-octade [endoplasmic reticulum] + CoA [endoplasmic reticulum]. (No1), encoded by SOAT1.
- (6Z,9Z)-octadecadienoyl-CoA [endoplasmic reticulum] + cholesterol [endoplasmic reticulum] + 2.69e-08 prot_P35610 [extracellular] -> cholesterol-ester-6,9-octa [endoplasmic reticulum] + CoA [endoplasmic reticulum]. (No1), encoded by SOAT1.
- cholesterol-ester-6,9-octa [endoplasmic reticulum] + H2O [endoplasmic reticulum] + 6.7022e-07 prot_P38571 [extracellular] -> (6Z,9Z)-octadecadienoic acid [endoplasmic reticulum] + cholesterol [endoplasmic reticulum] + H+ [endoplasmic reticulum]. (No1), encoded by LIPA.
- cholesterol [endoplasmic reticulum] + nonadecanoyl-CoA [endoplasmic reticulum] + 2.69e-08 prot_P35610 [extracellular] -> cholesterol-ester-nanode [endoplasmic reticulum] + CoA [endoplasmic reticulum]. (No1), encoded by SOAT1.
- cholesterol-ester-nanode [endoplasmic reticulum] + H2O [endoplasmic reticulum] + 6.7022e-07 prot_P38571 [extracellular] -> cholesterol [endoplasmic reticulum] + H+ [endoplasmic reticulum] + nonadecylic acid [endoplasmic reticulum]. (No1), encoded by LIPA.
- cholesterol [endoplasmic reticulum] + eicosanoyl-CoA [endoplasmic reticulum] + 2.69e-08 prot_P35610 [extracellular] -> cholesterol-ester-eico [endoplasmic reticulum] + CoA [endoplasmic reticulum]. (No1), encoded by SOAT1.
- cholesterol-ester-eico [endoplasmic reticulum] + H2O [endoplasmic reticulum] + 6.7022e-07 prot_P38571 [extracellular] -> cholesterol [endoplasmic reticulum] + eicosanoate [endoplasmic reticulum] + H+ [endoplasmic reticulum]. (No1), encoded by LIPA.
- (13Z)-eicosenoyl-CoA [endoplasmic reticulum] + cholesterol [endoplasmic reticulum] + 2.69e-08 prot_P35610 [extracellular] -> cholesterol-ester-13-eicose [endoplasmic reticulum] + CoA [endoplasmic reticulum]. (No1), encoded by SOAT1.
- cholesterol-ester-13-eicose [endoplasmic reticulum] + H2O [endoplasmic reticulum] + 6.7022e-07 prot_P38571 [extracellular] -> (13Z)-eicosenoic acid [endoplasmic reticulum] + cholesterol [endoplasmic reticulum] + H+ [endoplasmic reticulum]. (No1), encoded by LIPA.
- (11Z)-eicosenoyl-CoA [endoplasmic reticulum] + cholesterol [endoplasmic reticulum] + 2.69e-08 prot_P35610 [extracellular] -> cholesterol-ester-11-eico [endoplasmic reticulum] + CoA [endoplasmic reticulum]. (No1), encoded by SOAT1.
- cholesterol-ester-11-eico [endoplasmic reticulum] + H2O [endoplasmic reticulum] + 6.7022e-07 prot_P38571 [extracellular] -> cholesterol [endoplasmic reticulum] + cis-gondoic acid [endoplasmic reticulum]. (No1), encoded by LIPA.
- 9-eicosenoyl-CoA [endoplasmic reticulum] + cholesterol [endoplasmic reticulum] + 2.69e-08 prot_P35610 [extracellular] -> cholesterol-ester-9-eicose [endoplasmic reticulum] + CoA [endoplasmic reticulum]. (No1), encoded by SOAT1.
- cholesterol-ester-9-eicose [endoplasmic reticulum] + H2O [endoplasmic reticulum] + 6.7022e-07 prot_P38571 [extracellular] -> 9-eicosenoic acid [endoplasmic reticulum] + cholesterol [endoplasmic reticulum] + H+ [endoplasmic reticulum]. (No1), encoded by LIPA.
- (8Z,11Z)-eicosadienoyl-CoA [endoplasmic reticulum] + cholesterol [endoplasmic reticulum] + 2.69e-08 prot_P35610 [extracellular] -> cholesterol-ester-8,11-eico [endoplasmic reticulum] + CoA [endoplasmic reticulum]. (No1), encoded by SOAT1.
- cholesterol-ester-8,11-eico [endoplasmic reticulum] + H2O [endoplasmic reticulum] + 6.7022e-07 prot_P38571 [extracellular] -> 8,11-eicosadienoic acid [endoplasmic reticulum] + cholesterol [endoplasmic reticulum] + H+ [endoplasmic reticulum]. (No1), encoded by LIPA.
- (5Z,8Z,11Z)-eicosatrienoyl-CoA [endoplasmic reticulum] + cholesterol [endoplasmic reticulum] + 2.69e-08 prot_P35610 [extracellular] -> cholesterol-ester-5,8,11-eico [endoplasmic reticulum] + CoA [endoplasmic reticulum]. (No1), encoded by SOAT1.
- cholesterol-ester-5,8,11-eico [endoplasmic reticulum] + H2O [endoplasmic reticulum] + 6.7022e-07 prot_P38571 [extracellular] -> cholesterol [endoplasmic reticulum] + mead acid [endoplasmic reticulum]. (No1), encoded by LIPA.
- cholesterol [endoplasmic reticulum] + heneicosanoyl-CoA [endoplasmic reticulum] + 2.69e-08 prot_P35610 [extracellular] -> cholesterol-ester-heneico [endoplasmic reticulum] + CoA [endoplasmic reticulum]. (No1), encoded by SOAT1.
- cholesterol-ester-heneico [endoplasmic reticulum] + H2O [endoplasmic reticulum] + 6.7022e-07 prot_P38571 [extracellular] -> cholesterol [endoplasmic reticulum] + H+ [endoplasmic reticulum] + henicosanoic acid [endoplasmic reticulum]. (No1), encoded by LIPA.
- cholesterol [endoplasmic reticulum] + docosanoyl-CoA [endoplasmic reticulum] + 2.69e-08 prot_P35610 [extracellular] -> cholesterol-ester-docosa [endoplasmic reticulum] + CoA [endoplasmic reticulum]. (No1), encoded by SOAT1.
- cholesterol-ester-docosa [endoplasmic reticulum] + H2O [endoplasmic reticulum] + 6.7022e-07 prot_P38571 [extracellular] -> behenic acid [endoplasmic reticulum] + cholesterol [endoplasmic reticulum] + H+ [endoplasmic reticulum]. (No1), encoded by LIPA.
- (13Z)-docosenoyl-CoA [endoplasmic reticulum] + cholesterol [endoplasmic reticulum] + 2.69e-08 prot_P35610 [extracellular] -> cholesterol-ester-13-docose [endoplasmic reticulum] + CoA [endoplasmic reticulum]. (No1), encoded by SOAT1.
- cholesterol-ester-13-docose [endoplasmic reticulum] + H2O [endoplasmic reticulum] + 6.7022e-07 prot_P38571 [extracellular] -> cholesterol [endoplasmic reticulum] + cis-erucic acid [endoplasmic reticulum] + H+ [endoplasmic reticulum]. (No1), encoded by LIPA.
- (11Z)-docosenoyl-CoA [endoplasmic reticulum] + cholesterol [endoplasmic reticulum] + 2.69e-08 prot_P35610 [extracellular] -> cholesterol-ester-11-docose [endoplasmic reticulum] + CoA [endoplasmic reticulum]. (No1), encoded by SOAT1.
- cholesterol-ester-11-docose [endoplasmic reticulum] + H2O [endoplasmic reticulum] + 6.7022e-07 prot_P38571 [extracellular] -> cholesterol [endoplasmic reticulum] + cis-cetoleic acid [endoplasmic reticulum] + H+ [endoplasmic reticulum]. (No1), encoded by LIPA.
- cholesterol [endoplasmic reticulum] + tricosanoyl-CoA [endoplasmic reticulum] + 2.69e-08 prot_P35610 [extracellular] -> cholesterol-ester-trico [endoplasmic reticulum] + CoA [endoplasmic reticulum]. (No1), encoded by SOAT1.
- cholesterol-ester-trico [endoplasmic reticulum] + H2O [endoplasmic reticulum] + 6.7022e-07 prot_P38571 [extracellular] -> cholesterol [endoplasmic reticulum] + H+ [endoplasmic reticulum] + tricosanoic acid [endoplasmic reticulum]. (No1), encoded by LIPA.
- cholesterol [endoplasmic reticulum] + tetracosanoyl-CoA [endoplasmic reticulum] + 2.69e-08 prot_P35610 [extracellular] -> cholesterol-ester-tetraco [endoplasmic reticulum] + CoA [endoplasmic reticulum]. (No1), encoded by SOAT1.
- cholesterol-ester-tetraco [endoplasmic reticulum] + H2O [endoplasmic reticulum] + 6.7022e-07 prot_P38571 [extracellular] -> cholesterol [endoplasmic reticulum] + H+ [endoplasmic reticulum] + lignocerate [endoplasmic reticulum]. (No1), encoded by LIPA.
- (15Z)-tetracosenoyl-CoA [endoplasmic reticulum] + cholesterol [endoplasmic reticulum] + 2.69e-08 prot_P35610 [extracellular] -> cholesterol-ester-15-tetra [endoplasmic reticulum] + CoA [endoplasmic reticulum]. (No1), encoded by SOAT1.
- cholesterol-ester-15-tetra [endoplasmic reticulum] + H2O [endoplasmic reticulum] + 6.7022e-07 prot_P38571 [extracellular] -> cholesterol [endoplasmic reticulum] + H+ [endoplasmic reticulum] + nervonic acid [endoplasmic reticulum]. (No1), encoded by LIPA.
- cholesterol [endoplasmic reticulum] + hexacosanoyl-CoA [endoplasmic reticulum] + 2.69e-08 prot_P35610 [extracellular] -> cholesterol-ester-hexacosa [endoplasmic reticulum] + CoA [endoplasmic reticulum]. (No1), encoded by SOAT1.
- cholesterol-ester-hexacosa [endoplasmic reticulum] + H2O [endoplasmic reticulum] + 6.7022e-07 prot_P38571 [extracellular] -> cerotic acid [endoplasmic reticulum] + cholesterol [endoplasmic reticulum] + H+ [endoplasmic reticulum]. (No1), encoded by LIPA.
- cholesterol [endoplasmic reticulum] + hexacosenoyl-CoA [endoplasmic reticulum] + 2.69e-08 prot_P35610 [extracellular] -> cholesterol-ester-hexecose [endoplasmic reticulum] + CoA [endoplasmic reticulum]. (No1), encoded by SOAT1.
- cholesterol-ester-hexecose [endoplasmic reticulum] + H2O [endoplasmic reticulum] + 6.7022e-07 prot_P38571 [extracellular] -> cholesterol [endoplasmic reticulum] + H+ [endoplasmic reticulum] + ximenic acid [endoplasmic reticulum]. (No1), encoded by LIPA.
- cholesterol [endoplasmic reticulum] + linolenoyl-CoA [endoplasmic reticulum] + 2.69e-08 prot_P35610 [extracellular] -> cholesterol-ester-linolen [endoplasmic reticulum] + CoA [endoplasmic reticulum]. (No1), encoded by SOAT1.
- cholesterol-ester-linolen [endoplasmic reticulum] + H2O [endoplasmic reticulum] + 6.7022e-07 prot_P38571 [extracellular] -> cholesterol [endoplasmic reticulum] + H+ [endoplasmic reticulum] + linolenate [endoplasmic reticulum]. (No1), encoded by LIPA.
- (6Z,9Z,12Z,15Z)-octadecatetraenoyl-CoA [endoplasmic reticulum] + cholesterol [endoplasmic reticulum] + 2.69e-08 prot_P35610 [extracellular] -> cholesterol-ester-6,9,12,15-octa [endoplasmic reticulum] + CoA [endoplasmic reticulum]. (No1), encoded by SOAT1.
- cholesterol-ester-6,9,12,15-octa [endoplasmic reticulum] + H2O [endoplasmic reticulum] + 6.7022e-07 prot_P38571 [extracellular] -> cholesterol [endoplasmic reticulum] + H+ [endoplasmic reticulum] + stearidonic acid [endoplasmic reticulum]. (No1), encoded by LIPA.
- (8Z,11Z,14Z,17Z)-eicosatetraenoyl-CoA [endoplasmic reticulum] + cholesterol [endoplasmic reticulum] + 2.69e-08 prot_P35610 [extracellular] -> cholesterol-ester-8,11,14,17-eico [endoplasmic reticulum] + CoA [endoplasmic reticulum]. (No1), encoded by SOAT1.
- cholesterol-ester-8,11,14,17-eico [endoplasmic reticulum] + H2O [endoplasmic reticulum] + 6.7022e-07 prot_P38571 [extracellular] -> cholesterol [endoplasmic reticulum] + H+ [endoplasmic reticulum] + omega-3-arachidonic acid [endoplasmic reticulum]. (No1), encoded by LIPA.
- (5Z,8Z,11Z,14Z,17Z)-eicosapentaenoyl-CoA [endoplasmic reticulum] + cholesterol [endoplasmic reticulum] + 2.69e-08 prot_P35610 [extracellular] -> cholesterol-ester-5,8,11,14,17-eico [endoplasmic reticulum] + CoA [endoplasmic reticulum]. (No1), encoded by SOAT1.
- cholesterol-ester-5,8,11,14,17-eico [endoplasmic reticulum] + H2O [endoplasmic reticulum] + 6.7022e-07 prot_P38571 [extracellular] -> cholesterol [endoplasmic reticulum] + EPA [endoplasmic reticulum] + H+ [endoplasmic reticulum]. (No1), encoded by LIPA.
- (7Z,10Z,13Z,16Z,19Z)-docosapentaenoyl-CoA [endoplasmic reticulum] + cholesterol [endoplasmic reticulum] + 2.69e-08 prot_P35610 [extracellular] -> cholesterol-ester-7,10,13,16,19-docosa [endoplasmic reticulum] + CoA [endoplasmic reticulum]. (No1), encoded by SOAT1.
- cholesterol-ester-7,10,13,16,19-docosa [endoplasmic reticulum] + H2O [endoplasmic reticulum] + 6.7022e-07 prot_P38571 [extracellular] -> cholesterol [endoplasmic reticulum] + DPA [endoplasmic reticulum] + H+ [endoplasmic reticulum]. (No1), encoded by LIPA.
- (9Z,12Z,15Z,18Z,21Z)-tetracosapentaenoyl-CoA [endoplasmic reticulum] + cholesterol [endoplasmic reticulum] + 2.69e-08 prot_P35610 [extracellular] -> cholesterol-ester-9,12,15,18,21-tetra [endoplasmic reticulum] + CoA [endoplasmic reticulum]. (No1), encoded by SOAT1.
- cholesterol-ester-9,12,15,18,21-tetra [endoplasmic reticulum] + H2O [endoplasmic reticulum] + 6.7022e-07 prot_P38571 [extracellular] -> (9Z,12Z,15Z,18Z,21Z)-TPA [endoplasmic reticulum] + cholesterol [endoplasmic reticulum] + H+ [endoplasmic reticulum]. (No1), encoded by LIPA.
- (6Z,9Z,12Z,15Z,18Z,21Z)-tetracosahexaenoyl-CoA [endoplasmic reticulum] + cholesterol [endoplasmic reticulum] + 2.69e-08 prot_P35610 [extracellular] -> cholesterol-ester-6,9,12,15,18,21-tetra [endoplasmic reticulum] + CoA [endoplasmic reticulum]. (No1), encoded by SOAT1.
- cholesterol-ester-6,9,12,15,18,21-tetra [endoplasmic reticulum] + H2O [endoplasmic reticulum] + 6.7022e-07 prot_P38571 [extracellular] -> (6Z,9Z,12Z,15Z,18Z,21Z)-THA [endoplasmic reticulum] + cholesterol [endoplasmic reticulum] + H+ [endoplasmic reticulum]. (No1), encoded by LIPA.
- (4Z,7Z,10Z,13Z,16Z,19Z)-docosahexaenoyl-CoA [endoplasmic reticulum] + cholesterol [endoplasmic reticulum] + 2.69e-08 prot_P35610 [extracellular] -> cholesterol-ester-4,7,10,13,16,19-doco [endoplasmic reticulum] + CoA [endoplasmic reticulum]. (No1), encoded by SOAT1.
- cholesterol-ester-4,7,10,13,16,19-doco [endoplasmic reticulum] + H2O [endoplasmic reticulum] + 6.7022e-07 prot_P38571 [extracellular] -> cholesterol [endoplasmic reticulum] + DHA [endoplasmic reticulum] + H+ [endoplasmic reticulum]. (No1), encoded by LIPA.
- (11Z,14Z,17Z)-eicosatrienoyl-CoA [endoplasmic reticulum] + cholesterol [endoplasmic reticulum] + 2.69e-08 prot_P35610 [extracellular] -> cholesterol-ester-11,14,17-eico [endoplasmic reticulum] + CoA [endoplasmic reticulum]. (No1), encoded by SOAT1.
- cholesterol-ester-11,14,17-eico [endoplasmic reticulum] + H2O [endoplasmic reticulum] + 6.7022e-07 prot_P38571 [extracellular] -> (11Z,14Z,17Z)-eicosatrienoic acid [endoplasmic reticulum] + cholesterol [endoplasmic reticulum] + H+ [endoplasmic reticulum]. (No1), encoded by LIPA.
- 13,16,19-docosatrienoyl-CoA [endoplasmic reticulum] + cholesterol [endoplasmic reticulum] + 2.69e-08 prot_P35610 [extracellular] -> cholesterol-ester-13,16,19-doco [endoplasmic reticulum] + CoA [endoplasmic reticulum]. (No1), encoded by SOAT1.
- cholesterol-ester-13,16,19-doco [endoplasmic reticulum] + H2O [endoplasmic reticulum] + 6.7022e-07 prot_P38571 [extracellular] -> 13,16,19-docosatrienoic acid [endoplasmic reticulum] + cholesterol [endoplasmic reticulum] + H+ [endoplasmic reticulum]. (No1), encoded by LIPA.
- 10,13,16,19-docosatetraenoyl-CoA [endoplasmic reticulum] + cholesterol [endoplasmic reticulum] + 2.69e-08 prot_P35610 [extracellular] -> cholesterol-ester-10,13,16,19-docosa [endoplasmic reticulum] + CoA [endoplasmic reticulum]. (No1), encoded by SOAT1.
- 12,15,18,21-tetracosatetraenoyl-CoA [endoplasmic reticulum] + cholesterol [endoplasmic reticulum] + 2.69e-08 prot_P35610 [extracellular] -> cholesterol-ester-12,15,18,21-tetracosa [endoplasmic reticulum] + CoA [endoplasmic reticulum]. (No1), encoded by SOAT1.
- cholesterol [endoplasmic reticulum] + linoleoyl-CoA [endoplasmic reticulum] + 2.69e-08 prot_P35610 [extracellular] -> cholesterol-ester-lin [endoplasmic reticulum] + CoA [endoplasmic reticulum]. (No1), encoded by SOAT1.
- cholesterol-ester-lin [endoplasmic reticulum] + H2O [endoplasmic reticulum] + 6.7022e-07 prot_P38571 [extracellular] -> cholesterol [endoplasmic reticulum] + H+ [endoplasmic reticulum] + linoleate [endoplasmic reticulum]. (No1), encoded by LIPA.
- cholesterol [endoplasmic reticulum] + gamma-linolenoyl-CoA [endoplasmic reticulum] + 2.69e-08 prot_P35610 [extracellular] -> cholesterol-ester-gamma-lin [endoplasmic reticulum] + CoA [endoplasmic reticulum]. (No1), encoded by SOAT1.
- cholesterol-ester-gamma-lin [endoplasmic reticulum] + H2O [endoplasmic reticulum] + 6.7022e-07 prot_P38571 [extracellular] -> cholesterol [endoplasmic reticulum] + gamma-linolenate [endoplasmic reticulum] + H+ [endoplasmic reticulum]. (No1), encoded by LIPA.
- cholesterol [endoplasmic reticulum] + dihomo-gamma-linolenoyl-CoA [endoplasmic reticulum] + 2.69e-08 prot_P35610 [extracellular] -> cholesterol-ester-dihomo-gamma [endoplasmic reticulum] + CoA [endoplasmic reticulum]. (No1), encoded by SOAT1.
- cholesterol-ester-dihomo-gamma [endoplasmic reticulum] + H2O [endoplasmic reticulum] + 6.7022e-07 prot_P38571 [extracellular] -> cholesterol [endoplasmic reticulum] + dihomo-gamma-linolenate [endoplasmic reticulum] + H+ [endoplasmic reticulum]. (No1), encoded by LIPA.
- arachidonyl-CoA [endoplasmic reticulum] + cholesterol [endoplasmic reticulum] + 2.69e-08 prot_P35610 [extracellular] -> cholesterol-ester-arach [endoplasmic reticulum] + CoA [endoplasmic reticulum]. (No1), encoded by SOAT1.
- cholesterol-ester-arach [endoplasmic reticulum] + H2O [endoplasmic reticulum] + 6.7022e-07 prot_P38571 [extracellular] -> arachidonate [endoplasmic reticulum] + cholesterol [endoplasmic reticulum] + H+ [endoplasmic reticulum]. (No1), encoded by LIPA.
- (7Z,10Z,13Z,16Z)-docosatetraenoyl-CoA [endoplasmic reticulum] + cholesterol [endoplasmic reticulum] + 2.69e-08 prot_P35610 [extracellular] -> cholesterol-ester-7,10,13,16-docosa [endoplasmic reticulum] + CoA [endoplasmic reticulum]. (No1), encoded by SOAT1.
- cholesterol-ester-7,10,13,16-docosa [endoplasmic reticulum] + H2O [endoplasmic reticulum] + 6.7022e-07 prot_P38571 [extracellular] -> adrenic acid [endoplasmic reticulum] + cholesterol [endoplasmic reticulum] + H+ [endoplasmic reticulum]. (No1), encoded by LIPA.
- (9Z,12Z,15Z,18Z)-tetracosatetraenoyl-CoA [endoplasmic reticulum] + cholesterol [endoplasmic reticulum] + 2.69e-08 prot_P35610 [extracellular] -> cholesterol-ester-9,12,15,18-tetraco [endoplasmic reticulum] + CoA [endoplasmic reticulum]. (No1), encoded by SOAT1.
- cholesterol-ester-9,12,15,18-tetraco [endoplasmic reticulum] + H2O [endoplasmic reticulum] + 6.7022e-07 prot_P38571 [extracellular] -> (9Z,12Z,15Z,18Z)-TTA [endoplasmic reticulum] + cholesterol [endoplasmic reticulum] + H+ [endoplasmic reticulum]. (No1), encoded by LIPA.
- (6Z,9Z,12Z,15Z,18Z)-tetracosapentaenoyl-CoA [endoplasmic reticulum] + cholesterol [endoplasmic reticulum] + 2.69e-08 prot_P35610 [extracellular] -> cholesterol-ester-6,9,12,15,18-tetraco [endoplasmic reticulum] + CoA [endoplasmic reticulum]. (No1), encoded by SOAT1.
- cholesterol-ester-6,9,12,15,18-tetraco [endoplasmic reticulum] + H2O [endoplasmic reticulum] + 6.7022e-07 prot_P38571 [extracellular] -> (6Z,9Z,12Z,15Z,18Z)-TPA [endoplasmic reticulum] + cholesterol [endoplasmic reticulum] + H+ [endoplasmic reticulum]. (No1), encoded by LIPA.
- (4Z,7Z,10Z,13Z,16Z)-docosapentaenoyl-CoA [endoplasmic reticulum] + cholesterol [endoplasmic reticulum] + 2.69e-08 prot_P35610 [extracellular] -> cholesterol-ester-4,7,10,13,16-docosa [endoplasmic reticulum] + CoA [endoplasmic reticulum]. (No1), encoded by SOAT1.
- cholesterol-ester-4,7,10,13,16-docosa [endoplasmic reticulum] + H2O [endoplasmic reticulum] + 6.7022e-07 prot_P38571 [extracellular] -> (4Z,7Z,10Z,13Z,16Z)-DPA [endoplasmic reticulum] + cholesterol [endoplasmic reticulum] + H+ [endoplasmic reticulum]. (No1), encoded by LIPA.
- (11Z,14Z)-eicosadienoyl-CoA [endoplasmic reticulum] + cholesterol [endoplasmic reticulum] + 2.69e-08 prot_P35610 [extracellular] -> cholesterol-ester-11,14-eicosa [endoplasmic reticulum] + CoA [endoplasmic reticulum]. (No1), encoded by SOAT1.
- cholesterol-ester-11,14-eicosa [endoplasmic reticulum] + H2O [endoplasmic reticulum] + 6.7022e-07 prot_P38571 [extracellular] -> (11Z,14Z)-eicosadienoic acid [endoplasmic reticulum] + cholesterol [endoplasmic reticulum] + H+ [endoplasmic reticulum]. (No1), encoded by LIPA.
- (13Z,16Z)-docosadienoyl-CoA [endoplasmic reticulum] + cholesterol [endoplasmic reticulum] + 2.69e-08 prot_P35610 [extracellular] -> cholesterol-ester-13,16-docosa [endoplasmic reticulum] + CoA [endoplasmic reticulum]. (No1), encoded by SOAT1.
- cholesterol-ester-13,16-docosa [endoplasmic reticulum] + H2O [endoplasmic reticulum] + 6.7022e-07 prot_P38571 [extracellular] -> (13Z,16Z)-docosadienoic acid [endoplasmic reticulum] + cholesterol [endoplasmic reticulum] + H+ [endoplasmic reticulum]. (No1), encoded by LIPA.
- 10,13,16-docosatrienoyl-CoA [endoplasmic reticulum] + cholesterol [endoplasmic reticulum] + 2.69e-08 prot_P35610 [extracellular] -> cholesterol-ester-10,13,16-docosa [endoplasmic reticulum] + CoA [endoplasmic reticulum]. (No1), encoded by SOAT1.

Genes: LIPA, SOAT1

Subsystem: Formation and hydrolysis of cholesterol esters